One subsystem of AAA027D23_SEED_model (celawson87/reverseEcology), a genome-scale metabolic model of an organism or community that the file does not name: 46 reactions and 59 genes.
The model file names no subsystems; reactions are grouped by the subsystem or pathway that their identifiers have in BiGG, VMH, KEGG or MetaCyc, so a group may be only a fragment of its pathway.

1. Dipeptide transport via ABC system (met-ala), EC 3.A.1.5.-
   ATP [cytosol_0] + H2O [cytosol_0] + met-L-ala-L [extracellular_0] → H+ [cytosol_0] + Phosphate [cytosol_0] + ADP [cytosol_0] + met-L-ala-L [cytosol_0]
   Genes: AAA027D23_CDS_1535 or (AAA027D23_CDS_1632 or AAA027D23_CDS_1266) or (AAA027D23_CDS_1630 or AAA027D23_CDS_580 or AAA027D23_CDS_1802) or (AAA027D23_CDS_1538 or AAA027D23_CDS_1267 or AAA027D23_CDS_1633) or (AAA027D23_CDS_1265 or AAA027D23_CDS_1800)

2. L-Valine-ABC transport, EC 3.6.3.22
   ATP [cytosol_0] + H2O [cytosol_0] + L-Valine [extracellular_0] → H+ [cytosol_0] + Phosphate [cytosol_0] + ADP [cytosol_0] + L-Valine [cytosol_0]
   Genes: AAA027D23_CDS_1986 or (AAA027D23_CDS_1988 or AAA027D23_CDS_1453) or AAA027D23_CDS_1454 or (AAA027D23_CDS_1989 or AAA027D23_CDS_2127)

3. Dipeptide transport via ABC system (ala-leu), EC 3.6.3.23, 3.A.1.5.-
   ATP [cytosol_0] + H2O [cytosol_0] + Ala-Leu [extracellular_0] → H+ [cytosol_0] + Phosphate [cytosol_0] + ADP [cytosol_0] + Ala-Leu [cytosol_0]
   Genes: AAA027D23_CDS_1535 or (AAA027D23_CDS_1632 or AAA027D23_CDS_1266) or (AAA027D23_CDS_1630 or AAA027D23_CDS_580 or AAA027D23_CDS_1802) or (AAA027D23_CDS_1538 or AAA027D23_CDS_1267 or AAA027D23_CDS_1633) or (AAA027D23_CDS_1265 or AAA027D23_CDS_1800)

4. Deoxyribose transport via ABC system, EC 3.6.3.17
   ATP [cytosol_0] + H2O [cytosol_0] + Thyminose [extracellular_0] → H+ [cytosol_0] + Phosphate [cytosol_0] + Thyminose [cytosol_0] + ADP [cytosol_0]
   Genes: unknown gene and AAA027D23_CDS_2090 and unknown genes

5. Gly-Cys ABC transporters, EC 3.A.1.5.-
   ATP [cytosol_0] + Gly-Cys [extracellular_0] + H2O [cytosol_0] → Gly-Cys [cytosol_0] + Phosphate [cytosol_0] + ADP [cytosol_0]
   Genes: AAA027D23_CDS_1535 or (AAA027D23_CDS_1632 or AAA027D23_CDS_1266) or (AAA027D23_CDS_1630 or AAA027D23_CDS_580 or AAA027D23_CDS_1802) or (AAA027D23_CDS_1538 or AAA027D23_CDS_1267 or AAA027D23_CDS_1633) or (AAA027D23_CDS_1265 or AAA027D23_CDS_1800)

6. NAD(P) transhydrogenase, EC 1.6.1.1
   2 H+ [extracellular_0] + NADP [cytosol_0] + NADH [cytosol_0] ⇌ 2 H+ [cytosol_0] + NAD [cytosol_0] + NADPH [cytosol_0]
   Genes: AAA027D23_CDS_2110 and (AAA027D23_CDS_2112 or AAA027D23_CDS_2111)

7. Orthophosphate-ABC transport, EC 3.6.3.27, 3.A.1.7.-, 7.3.2.1
   ATP [cytosol_0] + H2O [cytosol_0] + Phosphate [extracellular_0] ⇌ H+ [cytosol_0] + 2 Phosphate [cytosol_0] + ADP [cytosol_0]
   Genes: (AAA027D23_CDS_2195 or AAA027D23_CDS_2157) and (AAA027D23_CDS_2159 or AAA027D23_CDS_2198) and (AAA027D23_CDS_2158 or AAA027D23_CDS_2197) and (AAA027D23_CDS_2196 or AAA027D23_CDS_2160)

8. Gly-Try ABC transporters, EC 3.A.1.5.-
   ATP [cytosol_0] + H2O [cytosol_0] + Gly-Tyr [extracellular_0] → Phosphate [cytosol_0] + ADP [cytosol_0] + Gly-Tyr [cytosol_0]
   Genes: AAA027D23_CDS_1535 or (AAA027D23_CDS_1632 or AAA027D23_CDS_1266) or (AAA027D23_CDS_1630 or AAA027D23_CDS_580 or AAA027D23_CDS_1802) or (AAA027D23_CDS_1538 or AAA027D23_CDS_1267 or AAA027D23_CDS_1633) or (AAA027D23_CDS_1265 or AAA027D23_CDS_1800)

9. NADH dehydrogenase (ubiquinone-8 & 3.5 protons), EC 1.6.5.3
   4.5 H+ [cytosol_0] + Ubiquinone-8 [cytosol_0] + NADH [cytosol_0] ⇌ 3.5 H+ [extracellular_0] + Ubiquinol-8 [cytosol_0] + NAD [cytosol_0]
   Genes: AAA027D23_CDS_1512 and AAA027D23_CDS_1522 and AAA027D23_CDS_1513 and AAA027D23_CDS_1524 and AAA027D23_CDS_1518 and AAA027D23_CDS_1515 and (AAA027D23_CDS_1521 or AAA027D23_CDS_1674 or AAA027D23_CDS_1552) and (AAA027D23_CDS_1514 or AAA027D23_CDS_1554) and AAA027D23_CDS_1523 and AAA027D23_CDS_1517 and AAA027D23_CDS_1516 and AAA027D23_CDS_1520 and AAA027D23_CDS_1675 and (AAA027D23_CDS_2210 or AAA027D23_CDS_1519)

10. Spermidine-ABC transport, EC 3.6.3.31
   ATP [cytosol_0] + H2O [cytosol_0] + Spermidine [extracellular_0] → H+ [cytosol_0] + Phosphate [cytosol_0] + Spermidine [cytosol_0] + ADP [cytosol_0]
   Genes: unknown gene and AAA027D23_CDS_1339 and unknown gene and AAA027D23_CDS_1341 and AAA027D23_CDS_1340 and unknown gene and (AAA027D23_CDS_1343 or AAA027D23_CDS_1921 or AAA027D23_CDS_1342 or AAA027D23_CDS_1503)

11. Dipeptide transport via ABC system (cgly), EC 3.6.3.23, 3.A.1.5.-
   ATP [cytosol_0] + H2O [cytosol_0] + Cys-Gly [extracellular_0] → H+ [cytosol_0] + Phosphate [cytosol_0] + ADP [cytosol_0] + Cys-Gly [cytosol_0]
   Genes: AAA027D23_CDS_1535 or (AAA027D23_CDS_1632 or AAA027D23_CDS_1266) or (AAA027D23_CDS_1630 or AAA027D23_CDS_580 or AAA027D23_CDS_1802) or (AAA027D23_CDS_1538 or AAA027D23_CDS_1267 or AAA027D23_CDS_1633) or (AAA027D23_CDS_1265 or AAA027D23_CDS_1800)

12. Dipeptide transport via ABC system (ala-glu), EC 3.A.1.5.-
   ATP [cytosol_0] + H2O [cytosol_0] + ala-L-glu-L [extracellular_0] → H+ [cytosol_0] + Phosphate [cytosol_0] + ADP [cytosol_0] + ala-L-glu-L [cytosol_0]
   Genes: AAA027D23_CDS_1535 or (AAA027D23_CDS_1632 or AAA027D23_CDS_1266) or (AAA027D23_CDS_1630 or AAA027D23_CDS_580 or AAA027D23_CDS_1802) or (AAA027D23_CDS_1538 or AAA027D23_CDS_1267 or AAA027D23_CDS_1633) or (AAA027D23_CDS_1265 or AAA027D23_CDS_1800)

13. Dipeptide transport via ABC system (gly-asp), EC 3.6.3.23
   gly-asp-L [extracellular_0] + ATP [cytosol_0] + H2O [cytosol_0] → H+ [cytosol_0] + gly-asp-L [cytosol_0] + Phosphate [cytosol_0] + ADP [cytosol_0]
   Genes: AAA027D23_CDS_1535 or (AAA027D23_CDS_1632 or AAA027D23_CDS_1266) or (AAA027D23_CDS_1630 or AAA027D23_CDS_580 or AAA027D23_CDS_1802) or (AAA027D23_CDS_1538 or AAA027D23_CDS_1267 or AAA027D23_CDS_1633) or (AAA027D23_CDS_1265 or AAA027D23_CDS_1800)

14. Dipeptide transport via ABC system (ala-his), EC 3.6.3.23, 3.A.1.5.-
   ATP [cytosol_0] + H2O [cytosol_0] + Ala-His [extracellular_0] → H+ [cytosol_0] + Phosphate [cytosol_0] + Ala-His [cytosol_0] + ADP [cytosol_0]
   Genes: AAA027D23_CDS_1535 or (AAA027D23_CDS_1632 or AAA027D23_CDS_1266) or (AAA027D23_CDS_1630 or AAA027D23_CDS_580 or AAA027D23_CDS_1802) or (AAA027D23_CDS_1538 or AAA027D23_CDS_1267 or AAA027D23_CDS_1633) or (AAA027D23_CDS_1265 or AAA027D23_CDS_1800)

15. Gly-Leu ABC transporters, EC 3.A.1.5.-
   ATP [cytosol_0] + Gly-Leu [extracellular_0] + H2O [cytosol_0] → Gly-Leu [cytosol_0] + Phosphate [cytosol_0] + ADP [cytosol_0]
   Genes: AAA027D23_CDS_1535 or (AAA027D23_CDS_1632 or AAA027D23_CDS_1266) or (AAA027D23_CDS_1630 or AAA027D23_CDS_580 or AAA027D23_CDS_1802) or (AAA027D23_CDS_1538 or AAA027D23_CDS_1267 or AAA027D23_CDS_1633) or (AAA027D23_CDS_1265 or AAA027D23_CDS_1800)

16. Dipeptide transport via ABC system (ala-asp), EC 3.6.3.23, 3.A.1.5.-
   ATP [cytosol_0] + H2O [cytosol_0] + ala-L-asp-L [extracellular_0] → H+ [cytosol_0] + Phosphate [cytosol_0] + ADP [cytosol_0] + ala-L-asp-L [cytosol_0]
   Genes: AAA027D23_CDS_1535 or (AAA027D23_CDS_1632 or AAA027D23_CDS_1266) or (AAA027D23_CDS_1630 or AAA027D23_CDS_580 or AAA027D23_CDS_1802) or (AAA027D23_CDS_1538 or AAA027D23_CDS_1267 or AAA027D23_CDS_1633) or (AAA027D23_CDS_1265 or AAA027D23_CDS_1800)

17. Dipeptide transport via ABC system (ala-gln), EC 3.6.3.23, 3.A.1.5.-
   ATP [cytosol_0] + H2O [cytosol_0] + Ala-Gln [extracellular_0] → H+ [cytosol_0] + Phosphate [cytosol_0] + ADP [cytosol_0] + Ala-Gln [cytosol_0]
   Genes: AAA027D23_CDS_1535 or (AAA027D23_CDS_1632 or AAA027D23_CDS_1266) or (AAA027D23_CDS_1630 or AAA027D23_CDS_580 or AAA027D23_CDS_1802) or (AAA027D23_CDS_1538 or AAA027D23_CDS_1267 or AAA027D23_CDS_1633) or (AAA027D23_CDS_1265 or AAA027D23_CDS_1800)

18. L-Isoleucine-ABC transport, EC 3.6.3.22
   ATP [cytosol_0] + H2O [cytosol_0] + L-Isoleucine [extracellular_0] → H+ [cytosol_0] + Phosphate [cytosol_0] + ADP [cytosol_0] + L-Isoleucine [cytosol_0]
   Genes: AAA027D23_CDS_1986 or (AAA027D23_CDS_1988 or AAA027D23_CDS_1453) or (AAA027D23_CDS_1989 or AAA027D23_CDS_2127) or AAA027D23_CDS_1454

19. Ammonia transport via diffusion
   NH3 [extracellular_0] ⇌ NH3 [cytosol_0]
   Genes: AAA027D23_CDS_2006

20. L-Leucine-ABC transport, EC 3.6.3.22
   ATP [cytosol_0] + H2O [cytosol_0] + L-Leucine [extracellular_0] → H+ [cytosol_0] + Phosphate [cytosol_0] + ADP [cytosol_0] + L-Leucine [cytosol_0]
   Genes: AAA027D23_CDS_1986 or (AAA027D23_CDS_1988 or AAA027D23_CDS_1453) or (AAA027D23_CDS_1989 or AAA027D23_CDS_2127) or AAA027D23_CDS_1454

21. iron (II) transport via ABC system
   ATP [cytosol_0] + H2O [cytosol_0] + Fe2+ [extracellular_0] → H+ [cytosol_0] + Phosphate [cytosol_0] + Fe2+ [cytosol_0] + ADP [cytosol_0]
   Genes: unknown gene

22. chlorideion transport out via diffusion
   Cl- [extracellular_0] ⇌ Cl- [cytosol_0]
   Genes: unknown gene

23. Dipeptide transport via ABC system (gly-glu)
   ATP [cytosol_0] + H2O [cytosol_0] + gly-glu-L [extracellular_0] → H+ [cytosol_0] + Phosphate [cytosol_0] + gly-glu-L [cytosol_0] + ADP [cytosol_0]
   Genes: AAA027D23_CDS_1535 or (AAA027D23_CDS_1632 or AAA027D23_CDS_1266) or (AAA027D23_CDS_1630 or AAA027D23_CDS_580 or AAA027D23_CDS_1802) or (AAA027D23_CDS_1538 or AAA027D23_CDS_1267 or AAA027D23_CDS_1633) or (AAA027D23_CDS_1265 or AAA027D23_CDS_1800)

24. Dipeptide transport via ABC system (gly-gln), EC 3.6.3.23, 3.A.1.5.-
   ATP [cytosol_0] + H2O [cytosol_0] + Gly-Gln [extracellular_0] → H+ [cytosol_0] + Phosphate [cytosol_0] + ADP [cytosol_0] + Gly-Gln [cytosol_0]
   Genes: AAA027D23_CDS_1535 or (AAA027D23_CDS_1632 or AAA027D23_CDS_1266) or (AAA027D23_CDS_1630 or AAA027D23_CDS_580 or AAA027D23_CDS_1802) or (AAA027D23_CDS_1538 or AAA027D23_CDS_1267 or AAA027D23_CDS_1633) or (AAA027D23_CDS_1265 or AAA027D23_CDS_1800)

25. Dipeptide transport via ABC system (gly-asn), EC 3.A.1.5.-
   gly-asn-L [extracellular_0] + ATP [cytosol_0] + H2O [cytosol_0] → H+ [cytosol_0] + gly-asn-L [cytosol_0] + Phosphate [cytosol_0] + ADP [cytosol_0]
   Genes: AAA027D23_CDS_1535 or (AAA027D23_CDS_1632 or AAA027D23_CDS_1266) or (AAA027D23_CDS_1630 or AAA027D23_CDS_580 or AAA027D23_CDS_1802) or (AAA027D23_CDS_1538 or AAA027D23_CDS_1267 or AAA027D23_CDS_1633) or (AAA027D23_CDS_1265 or AAA027D23_CDS_1800)

26. cadmium transport out via ABC system, EC 3.6.3.3, 3.6.3.46, 3.A.3.-.-
   ATP [cytosol_0] + H2O [cytosol_0] + Cd2+ [cytosol_0] → H+ [cytosol_0] + Phosphate [cytosol_0] + Cd2+ [extracellular_0] + ADP [cytosol_0]
   Genes: AAA027D23_CDS_1897 or AAA027D23_CDS_1128 or AAA027D23_CDS_1353

27. Mercury (Hg+2) ABC transporter
   ATP [cytosol_0] + H2O [cytosol_0] + Hg2+ [cytosol_0] → H+ [cytosol_0] + Phosphate [cytosol_0] + ADP [cytosol_0] + Hg2+ [extracellular_0]
   Genes: AAA027D23_CDS_1897 or AAA027D23_CDS_1128 or AAA027D23_CDS_1353

28. sulfate transport in via proton symport, EC 2.A.53.-.-
   H+ [extracellular_0] + Sulfate [extracellular_0] ⇌ H+ [cytosol_0] + Sulfate [cytosol_0]
   Genes: unknown gene

29. Dipeptide transport via ABC system (ala-gly), EC 3.6.3.23, 3.A.1.5.-
   ATP [cytosol_0] + H2O [cytosol_0] + L-alanylglycine [extracellular_0] → H+ [cytosol_0] + Phosphate [cytosol_0] + L-alanylglycine [cytosol_0] + ADP [cytosol_0]
   Genes: AAA027D23_CDS_1535 or (AAA027D23_CDS_1632 or AAA027D23_CDS_1266) or (AAA027D23_CDS_1630 or AAA027D23_CDS_580 or AAA027D23_CDS_1802) or (AAA027D23_CDS_1538 or AAA027D23_CDS_1267 or AAA027D23_CDS_1633) or (AAA027D23_CDS_1265 or AAA027D23_CDS_1800)

30. Proton sodium antiport
   H+ [cytosol_0] + Na+ [extracellular_0] ⇌ H+ [extracellular_0] + Na+ [cytosol_0]
   Genes: AAA027D23_CDS_1709

31. Dipeptide transport via ABC system (gly-met), EC 3.6.3.23, 3.A.1.5.-
   ATP [cytosol_0] + Gly-Met [extracellular_0] + H2O [cytosol_0] → H+ [cytosol_0] + Gly-Met [cytosol_0] + Phosphate [cytosol_0] + ADP [cytosol_0]
   Genes: AAA027D23_CDS_1535 or (AAA027D23_CDS_1632 or AAA027D23_CDS_1266) or (AAA027D23_CDS_1630 or AAA027D23_CDS_580 or AAA027D23_CDS_1802) or (AAA027D23_CDS_1538 or AAA027D23_CDS_1267 or AAA027D23_CDS_1633) or (AAA027D23_CDS_1265 or AAA027D23_CDS_1800)

32. Lead (Pb+2) ABC transporter
   ATP [cytosol_0] + H2O [cytosol_0] + Pb [cytosol_0] → H+ [cytosol_0] + Phosphate [cytosol_0] + ADP [cytosol_0] + Pb [extracellular_0]
   Genes: AAA027D23_CDS_1897 or AAA027D23_CDS_1128 or AAA027D23_CDS_1353

33. Gly-Phe ABC transporters, EC 3.A.1.5.-
   Gly-Phe [extracellular_0] + ATP [cytosol_0] + H2O [cytosol_0] → Gly-Phe [cytosol_0] + Phosphate [cytosol_0] + ADP [cytosol_0]
   Genes: AAA027D23_CDS_1535 or (AAA027D23_CDS_1632 or AAA027D23_CDS_1266) or (AAA027D23_CDS_1630 or AAA027D23_CDS_580 or AAA027D23_CDS_1802) or (AAA027D23_CDS_1538 or AAA027D23_CDS_1267 or AAA027D23_CDS_1633) or (AAA027D23_CDS_1265 or AAA027D23_CDS_1800)

34. Urea transport via facilitate diffusion
   Urea [extracellular_0] ⇌ Urea [cytosol_0]
   Genes: unknown gene

35. Putrescine-ABC transport, EC 3.6.3.31
   Putrescine [extracellular_0] + ATP [cytosol_0] + H2O [cytosol_0] → H+ [cytosol_0] + Putrescine [cytosol_0] + Phosphate [cytosol_0] + ADP [cytosol_0]
   Genes: unknown gene and AAA027D23_CDS_1339 and unknown gene and AAA027D23_CDS_1341 and AAA027D23_CDS_1340 and unknown gene and (AAA027D23_CDS_1343 or AAA027D23_CDS_1921 or AAA027D23_CDS_1342 or AAA027D23_CDS_1503)

36. Dipeptide transport via ABC system (ala-thr), EC 3.A.1.5.-
   ATP [cytosol_0] + H2O [cytosol_0] + ala-L-Thr-L [extracellular_0] → H+ [cytosol_0] + Phosphate [cytosol_0] + ala-L-Thr-L [cytosol_0] + ADP [cytosol_0]
   Genes: AAA027D23_CDS_1535 or (AAA027D23_CDS_1632 or AAA027D23_CDS_1266) or (AAA027D23_CDS_1630 or AAA027D23_CDS_580 or AAA027D23_CDS_1802) or (AAA027D23_CDS_1538 or AAA027D23_CDS_1267 or AAA027D23_CDS_1633) or (AAA027D23_CDS_1265 or AAA027D23_CDS_1800)

37. Dipeptide transport via ABC system (gly-pro-L), EC 3.A.1.5.-
   ATP [cytosol_0] + gly-pro-L [extracellular_0] + H2O [cytosol_0] → H+ [cytosol_0] + gly-pro-L [cytosol_0] + Phosphate [cytosol_0] + ADP [cytosol_0]
   Genes: AAA027D23_CDS_1535 or (AAA027D23_CDS_1632 or AAA027D23_CDS_1266) or (AAA027D23_CDS_1630 or AAA027D23_CDS_580 or AAA027D23_CDS_1802) or (AAA027D23_CDS_1538 or AAA027D23_CDS_1267 or AAA027D23_CDS_1633) or (AAA027D23_CDS_1265 or AAA027D23_CDS_1800)

38. magnesium transport via ABC system, EC 3.6.3.2, 7.2.2.m
   ATP [cytosol_0] + H2O [cytosol_0] + Mg [extracellular_0] → H+ [cytosol_0] + Phosphate [cytosol_0] + ADP [cytosol_0] + Mg [cytosol_0]
   Genes: unknown gene

39. Fe3+-ABC transport, EC 3.6.3.30, 7.2.2.e
   fe3 [extracellular_0] + ATP [cytosol_0] + H2O [cytosol_0] → fe3 [cytosol_0] + H+ [cytosol_0] + Phosphate [cytosol_0] + ADP [cytosol_0]
   Genes: unknown gene

40. H2Ot5
   H2O [cytosol_0] → H2O [extracellular_0]
   Genes: unknown gene

41. CO2 transport via diffusion
   CO2 [extracellular_0] ⇌ CO2 [cytosol_0]
   Genes: unknown gene

42. O2 transport via diffusion
   O2 [extracellular_0] ⇌ O2 [cytosol_0]
   Genes: unknown gene

43. D-Ribose ABC transport, EC 3.6.3.17
   D-Ribose [extracellular_0] + ATP [cytosol_0] + H2O [cytosol_0] → H+ [cytosol_0] + D-Ribose [cytosol_0] + Phosphate [cytosol_0] + ADP [cytosol_0]
   Genes: unknown gene and AAA027D23_CDS_2090 and unknown genes

44. D-ribose transport out via ABC system, EC 3.A.1.2.-
   D-Ribose [cytosol_0] + ATP [cytosol_0] + H2O [cytosol_0] → H+ [cytosol_0] + D-Ribose [extracellular_0] + Phosphate [cytosol_0] + ADP [cytosol_0]
   Genes: unknown gene and AAA027D23_CDS_2090 and unknown genes

45. Copper transport via ABC system
   Cu2+ [extracellular_0] + ATP [cytosol_0] + H2O [cytosol_0] → Cu2+ [cytosol_0] + H+ [cytosol_0] + Phosphate [cytosol_0] + ADP [cytosol_0]
   Genes: AAA027D23_CDS_1897 or AAA027D23_CDS_1128 or AAA027D23_CDS_1353

46. Copper export via ATPase, EC 3.6.3.-, 3.6.3.4, 3.A.3.-.-
   Cu2+ [cytosol_0] + ATP [cytosol_0] + H2O [cytosol_0] → Cu2+ [extracellular_0] + H+ [cytosol_0] + Phosphate [cytosol_0] + ADP [cytosol_0]
   Genes: AAA027D23_CDS_1897 or AAA027D23_CDS_1128 or AAA027D23_CDS_1353

Subsystem: Transport